Biosynthesis of secondary metabolites - Ensifer canadensis (part 1 of 3)
KEGG pathway ecaa01110
Organism: Ensifer canadensis (Prokaryotes > Bacteria > Alphaproteobacteria > Ensifer)
Genes are placed on KEGG's reference pathway by orthology. The organism may not use every step.
Class: Pathway map

Valine/isoleucine biosynthesis, pyruvate => valine / 2-oxobutanoate => isoleucine (module M00019, complete in this genome)
1) Pyruvate <=> (S)-2-Acetolactate. (S)-2-Acetolactate + CO2 <=> 2 Pyruvate (R00226, EC 2.2.1.6). Catalysed by acetolactate synthase I/II/III large subunit: J3R84_00995, J3R84_10280, J3R84_11265, J3R84_24245, J3R84_27890, J3R84_32390; acetolactate synthase I/III small subunit: ilvN (J3R84_10275).
2) (S)-2-Acetolactate <=> 3-Hydroxy-3-methyl-2-oxobutanoic acid (R05071, EC 1.1.1.86). Catalysed by ketol-acid reductoisomerase: ilvC (J3R84_09955).
3) 3-Hydroxy-3-methyl-2-oxobutanoic acid <=> (R)-2,3-Dihydroxy-3-methylbutanoate. (R)-2,3-Dihydroxy-3-methylbutanoate + NADP+ <=> 3-Hydroxy-3-methyl-2-oxobutanoic acid + NADPH + H+ (R04440, EC 1.1.1.86). Catalysed by ketol-acid reductoisomerase: ilvC.
* Alternative to steps 2-3: (S)-2-Acetolactate => (R)-2,3-Dihydroxy-3-methylbutanoate. (R)-2,3-Dihydroxy-3-methylbutanoate + NADP+ <=> (S)-2-Acetolactate + NADPH + H+ (R04439, EC 1.1.1.86). Catalysed by ketol-acid reductoisomerase: ilvC.
4) (R)-2,3-Dihydroxy-3-methylbutanoate <=> 3-Methyl-2-oxobutanoic acid. (R)-2,3-Dihydroxy-3-methylbutanoate <=> 3-Methyl-2-oxobutanoic acid + H2O (R04441, EC 4.2.1.9). Catalysed by dihydroxy-acid dehydratase: ilvD (J3R84_15215), ilvD (J3R84_20620).
5) 3-Methyl-2-oxobutanoic acid <=> L-Valine. L-Valine + 2-Oxoglutarate <=> 3-Methyl-2-oxobutanoic acid + L-Glutamate (R01214, EC 2.6.1.42). Catalysed by branched-chain amino acid aminotransferase: J3R84_03305, J3R84_12085.
6) New starting compound: 2-Oxobutanoate <=> (S)-2-Aceto-2-hydroxybutanoate. Pyruvate + 2-Oxobutanoate <=> (S)-2-Aceto-2-hydroxybutanoate + CO2 (R08648, EC 2.2.1.6). Catalysed by acetolactate synthase I/II/III large subunit: J3R84_00995, J3R84_10280, J3R84_11265, J3R84_24245, J3R84_27890, J3R84_32390; acetolactate synthase I/III small subunit: ilvN.
7) (S)-2-Aceto-2-hydroxybutanoate <=> (R)-3-Hydroxy-3-methyl-2-oxopentanoate (R05069, EC 1.1.1.86). Catalysed by ketol-acid reductoisomerase: ilvC.
8) (R)-3-Hydroxy-3-methyl-2-oxopentanoate <=> (R)-2,3-Dihydroxy-3-methylpentanoate. (R)-2,3-Dihydroxy-3-methylpentanoate + NADP+ <=> (R)-3-Hydroxy-3-methyl-2-oxopentanoate + NADPH + H+ (R05068, EC 1.1.1.86). Catalysed by ketol-acid reductoisomerase: ilvC.
9) (R)-2,3-Dihydroxy-3-methylpentanoate <=> (S)-3-Methyl-2-oxopentanoic acid. (R)-2,3-Dihydroxy-3-methylpentanoate <=> (S)-3-Methyl-2-oxopentanoic acid + H2O (R05070, EC 4.2.1.9). Catalysed by dihydroxy-acid dehydratase: ilvD.
10) (S)-3-Methyl-2-oxopentanoic acid <=> L-Isoleucine. L-Isoleucine + 2-Oxoglutarate <=> (S)-3-Methyl-2-oxopentanoic acid + L-Glutamate (R02199, EC 2.6.1.42). Catalysed by branched-chain amino acid aminotransferase: J3R84_03305, J3R84_12085.

Histidine biosynthesis, PRPP => histidine (module M00026, complete in this genome)
1) 5-Phospho-alpha-D-ribose 1-diphosphate <=> 1-(5-Phospho-D-ribosyl)-ATP. 1-(5-Phospho-D-ribosyl)-ATP + Diphosphate <=> ATP + 5-Phospho-alpha-D-ribose 1-diphosphate (R01071, EC 2.4.2.17). Catalysed by ATP phosphoribosyltransferase: hisG (J3R84_02160); ATP phosphoribosyltransferase regulatory subunit: J3R84_02155.
2) 1-(5-Phospho-D-ribosyl)-ATP <=> Phosphoribosyl-AMP. 1-(5-Phospho-D-ribosyl)-ATP + H2O <=> Phosphoribosyl-AMP + Diphosphate (R04035, EC 3.6.1.31). Catalysed by phosphoribosyl-ATP pyrophosphohydrolase: J3R84_17945.
3) Phosphoribosyl-AMP <=> 5-(5-Phospho-D-ribosylaminoformimino)-1-(5-phosphoribosyl)-imidazole-4-carboxamide. Phosphoribosyl-AMP + H2O <=> 5-(5-Phospho-D-ribosylaminoformimino)-1-(5-phosphoribosyl)-imidazole-4-carboxamide (R04037, EC 3.5.4.19). Catalysed by phosphoribosyl-AMP cyclohydrolase: hisI (J3R84_05775).
4) 5-(5-Phospho-D-ribosylaminoformimino)-1-(5-phosphoribosyl)-imidazole-4-carboxamide <=> N-(5'-Phospho-D-1'-ribulosylformimino)-5-amino-1-(5''-phospho-D-ribosyl)-4-imidazolecarboxamide (R04640, EC 5.3.1.16). Catalysed by phosphoribosylformimino-5-aminoimidazole carboxamide ribotide isomerase: hisA (J3R84_17955).
5) N-(5'-Phospho-D-1'-ribulosylformimino)-5-amino-1-(5''-phospho-D-ribosyl)-4-imidazolecarboxamide <=> D-erythro-1-(Imidazol-4-yl)glycerol 3-phosphate. N-(5'-Phospho-D-1'-ribulosylformimino)-5-amino-1-(5''-phospho-D-ribosyl)-4-imidazolecarboxamide + L-Glutamine <=> D-erythro-1-(Imidazol-4-yl)glycerol 3-phosphate + 1-(5'-Phosphoribosyl)-5-amino-4-imidazolecarboxamide + L-Glutamate (R04558, EC 4.3.2.10). Catalysed by imidazole glycerol-phosphate synthase subunit HisF: hisF (J3R84_17950); imidazole glycerol-phosphate synthase subunit HisH: hisH (J3R84_17960).
6) D-erythro-1-(Imidazol-4-yl)glycerol 3-phosphate <=> 3-(Imidazol-4-yl)-2-oxopropyl phosphate. D-erythro-1-(Imidazol-4-yl)glycerol 3-phosphate <=> 3-(Imidazol-4-yl)-2-oxopropyl phosphate + H2O (R03457, EC 4.2.1.19). Catalysed by imidazoleglycerol-phosphate dehydratase: hisB (J3R84_17970).
7) 3-(Imidazol-4-yl)-2-oxopropyl phosphate <=> L-Histidinol phosphate. L-Histidinol phosphate + 2-Oxoglutarate <=> 3-(Imidazol-4-yl)-2-oxopropyl phosphate + L-Glutamate (R03243, EC 2.6.1.9). Catalysed by histidinol-phosphate aminotransferase: J3R84_03840, hisC (J3R84_14245), hisC (J3R84_17315), hisC (J3R84_22570).
8) L-Histidinol phosphate <=> L-Histidinol. L-Histidinol phosphate + H2O <=> L-Histidinol + Orthophosphate (R03013, EC 3.1.3.15). Catalysed by histidinol-phosphatase: hisN (J3R84_15155), J3R84_35220.
9) L-Histidinol <=> L-Histidinal. L-Histidinol + NAD+ <=> L-Histidinal + NADH + H+ (R03012, EC 1.1.1.23). Catalysed by histidinol dehydrogenase: hisD (J3R84_01090).
10) L-Histidinal <=> L-Histidine. L-Histidinal + H2O + NAD+ <=> L-Histidine + NADH + H+ (R01163, EC 1.1.1.23). Catalysed by histidinol dehydrogenase: hisD.

Shikimate pathway, phosphoenolpyruvate + erythrose-4P => chorismate (module M00022, complete in this genome)
1) Phosphoenolpyruvate + D-Erythrose 4-phosphate <=> 2-Dehydro-3-deoxy-D-arabino-heptonate 7-phosphate. Phosphoenolpyruvate + D-Erythrose 4-phosphate + H2O <=> 2-Dehydro-3-deoxy-D-arabino-heptonate 7-phosphate + Orthophosphate (R01826, EC 2.5.1.54). Catalysed by 3-deoxy-7-phosphoheptulonate synthase: J3R84_08185.
2) 2-Dehydro-3-deoxy-D-arabino-heptonate 7-phosphate <=> 3-Dehydroquinate. 2-Dehydro-3-deoxy-D-arabino-heptonate 7-phosphate <=> 3-Dehydroquinate + Orthophosphate (R03083, EC 4.2.3.4). Catalysed by 3-dehydroquinate synthase: aroB (J3R84_14315).
3) 3-Dehydroquinate <=> 3-Dehydroshikimate. 3-Dehydroquinate <=> 3-Dehydroshikimate + H2O (R03084, EC 4.2.1.10). Catalysed by 3-dehydroquinate dehydratase II: aroQ (J3R84_05280), J3R84_31725.
4) 3-Dehydroshikimate <=> Shikimate. Shikimate + NADP+ <=> 3-Dehydroshikimate + NADPH + H+ (R02413, EC 1.1.1.25). Catalysed by shikimate dehydrogenase: J3R84_17705.
5) Shikimate <=> Shikimate 3-phosphate. ATP + Shikimate <=> ADP + Shikimate 3-phosphate (R02412, EC 2.7.1.71). Catalysed by shikimate kinase: J3R84_14320.
6) Shikimate 3-phosphate <=> 5-O-(1-Carboxyvinyl)-3-phosphoshikimate. Phosphoenolpyruvate + Shikimate 3-phosphate <=> Orthophosphate + 5-O-(1-Carboxyvinyl)-3-phosphoshikimate (R03460, EC 2.5.1.19). Catalysed by 3-phosphoshikimate 1-carboxyvinyltransferase: aroA (J3R84_02490), aroA (J3R84_18785).
7) 5-O-(1-Carboxyvinyl)-3-phosphoshikimate <=> Chorismate. 5-O-(1-Carboxyvinyl)-3-phosphoshikimate <=> Chorismate + Orthophosphate (R01714, EC 4.2.3.5). Catalysed by chorismate synthase: aroC (J3R84_02745).

Tryptophan biosynthesis, chorismate => tryptophan (module M00023, complete in this genome)
1) Chorismate <=> Anthranilate. Chorismate + Ammonia <=> Anthranilate + Pyruvate + H2O (R00985, EC 4.1.3.27). Catalysed by anthranilate synthase: J3R84_12405. Alternatively: Chorismate + L-Glutamine <=> Anthranilate + Pyruvate + L-Glutamate (R00986, EC 4.1.3.27). Catalysed by anthranilate synthase: J3R84_12405.
2) Anthranilate <=> N-(5-Phospho-D-ribosyl)anthranilate. N-(5-Phospho-D-ribosyl)anthranilate + Diphosphate <=> Anthranilate + 5-Phospho-alpha-D-ribose 1-diphosphate (R01073, EC 2.4.2.18). Catalysed by anthranilate phosphoribosyltransferase: trpD (J3R84_06895).
3) N-(5-Phospho-D-ribosyl)anthranilate <=> 1-(2-Carboxyphenylamino)-1-deoxy-D-ribulose 5-phosphate (R03509, EC 5.3.1.24). Catalysed by phosphoribosylanthranilate isomerase: J3R84_17830, J3R84_34295.
4) 1-(2-Carboxyphenylamino)-1-deoxy-D-ribulose 5-phosphate <=> Indoleglycerol phosphate. 1-(2-Carboxyphenylamino)-1-deoxy-D-ribulose 5-phosphate <=> Indoleglycerol phosphate + CO2 + H2O (R03508, EC 4.1.1.48). Catalysed by indole-3-glycerol phosphate synthase: trpC (J3R84_06890).
5) Indoleglycerol phosphate <=> L-Tryptophan. L-Serine + Indoleglycerol phosphate <=> L-Tryptophan + D-Glyceraldehyde 3-phosphate + H2O (R02722, EC 4.2.1.20). Catalysed by tryptophan synthase alpha chain: trpA (J3R84_17840); tryptophan synthase beta chain: trpB (J3R84_17835).

Glyoxylate cycle (module M00012, complete in this genome)
1) Acetyl-CoA + Oxaloacetate <=> Citrate. Citrate + CoA <=> Acetyl-CoA + H2O + Oxaloacetate (R00351, EC 2.3.3.1). Catalysed by citrate synthase: gltA (J3R84_06315), J3R84_33955, J3R84_33960.
2) Citrate <=> cis-Aconitate. Citrate <=> cis-Aconitate + H2O (R01325, EC 4.2.1.3). Catalysed by aconitate hydratase A / 2-methylisocitrate dehydratase: acnA (J3R84_17105).
3) cis-Aconitate <=> Isocitrate. Isocitrate <=> cis-Aconitate + H2O (R01900, EC 4.2.1.3). Catalysed by aconitate hydratase A / 2-methylisocitrate dehydratase: acnA.
4) Isocitrate <=> Glyoxylate. Isocitrate <=> Succinate + Glyoxylate (R00479, EC 4.1.3.1). Catalysed by isocitrate/methylisocitrate lyase: aceA (J3R84_01765).
5) Acetyl-CoA + Glyoxylate <=> (S)-Malate. (S)-Malate + CoA <=> Acetyl-CoA + H2O + Glyoxylate (R00472, EC 2.3.3.9). Catalysed by malate synthase: J3R84_18010.
6) (S)-Malate <=> Oxaloacetate. (S)-Malate + NAD+ <=> Oxaloacetate + NADH + H+ (R00342, EC 1.1.1.37). Catalysed by malate dehydrogenase: mdh (J3R84_16565).

Threonine biosynthesis, aspartate => homoserine => threonine (module M00018, complete in this genome)
1) L-Aspartate <=> 4-Phospho-L-aspartate. ATP + L-Aspartate <=> ADP + 4-Phospho-L-aspartate (R00480, EC 2.7.2.4). Catalysed by aspartate kinase: J3R84_13960.
2) 4-Phospho-L-aspartate <=> L-Aspartate 4-semialdehyde. L-Aspartate 4-semialdehyde + Orthophosphate + NADP+ <=> 4-Phospho-L-aspartate + NADPH + H+ (R02291, EC 1.2.1.11). Catalysed by aspartate-semialdehyde dehydrogenase: J3R84_17555.
3) L-Aspartate 4-semialdehyde <=> L-Homoserine. L-Homoserine + NAD+ <=> L-Aspartate 4-semialdehyde + NADH + H+ (R01773, EC 1.1.1.3). Catalysed by homoserine dehydrogenase: J3R84_06565. Alternatively: L-Homoserine + NADP+ <=> L-Aspartate 4-semialdehyde + NADPH + H+ (R01775, EC 1.1.1.3). Catalysed by homoserine dehydrogenase: J3R84_06565.
4) L-Homoserine <=> O-Phospho-L-homoserine. ATP + L-Homoserine <=> ADP + O-Phospho-L-homoserine (R01771, EC 2.7.1.39). Catalysed by homoserine kinase type II: J3R84_02815.
5) O-Phospho-L-homoserine <=> L-Threonine. O-Phospho-L-homoserine + H2O <=> L-Threonine + Orthophosphate (R01466, EC 4.2.3.1). Catalysed by threonine synthase: thrC (J3R84_02855).

Trehalose biosynthesis, D-glucose-1P => trehalose (module M00565, complete in this genome)
1) D-Glucose 1-phosphate <=> ADP-glucose. ATP + D-Glucose 1-phosphate <=> Diphosphate + ADP-glucose (R00948, EC 2.7.7.27). Catalysed by glucose-1-phosphate adenylyltransferase: glgC (J3R84_15300).
2) ADP-glucose <=> Amylose. ADP-glucose + Amylose <=> ADP + Amylose (R02421, EC 2.4.1.21). Catalysed by starch synthase: glgA (J3R84_15305), glgA (J3R84_29920).
3) Amylose <=> Starch (R02110, EC 2.4.1.18). Catalysed by 1,4-alpha-glucan branching enzyme: glgB (J3R84_15295).
4) Starch <=> Maltodextrin. Starch + n H2O <=> (n+1) Maltodextrin (R11261, EC 3.2.1.68). Catalysed by isoamylase: glgX (J3R84_29910).
5) Maltodextrin <=> 1-alpha-D-[(1->4)-alpha-D-Glucosyl](n-1)-alpha-D-glucopyranoside (R01824, EC 5.4.99.15). Catalysed by (1->4)-alpha-D-glucan 1-alpha-D-glucosylmutase: treY (J3R84_29965).
6) 1-alpha-D-[(1->4)-alpha-D-Glucosyl](n-1)-alpha-D-glucopyranoside <=> alpha,alpha-Trehalose. 1-alpha-D-[(1->4)-alpha-D-Glucosyl](n-1)-alpha-D-glucopyranoside + H2O <=> alpha,alpha-Trehalose + Maltodextrin (R11256, EC 3.2.1.141). Catalysed by maltooligosyltrehalose trehalohydrolase: treZ (J3R84_30015).

Leucine biosynthesis, 2-oxoisovalerate => 2-oxoisocaproate (module M00432, complete in this genome)
1) 3-Methyl-2-oxobutanoic acid + Acetyl-CoA <=> alpha-Isopropylmalate. alpha-Isopropylmalate + CoA <=> Acetyl-CoA + 3-Methyl-2-oxobutanoic acid + H2O (R01213, EC 2.3.3.13). Catalysed by 2-isopropylmalate synthase: cimA (J3R84_04150), leuA (J3R84_12370).
2) alpha-Isopropylmalate <=> (2R,3S)-3-Isopropylmalate. alpha-Isopropylmalate <=> 2-Isopropylmaleate + H2O (R03968, EC 4.2.1.33). Catalysed by 3-isopropylmalate/(R)-2-methylmalate dehydratase large subunit: leuC (J3R84_16995); 3-isopropylmalate/(R)-2-methylmalate dehydratase small subunit: leuD (J3R84_16860). Then: (2R,3S)-3-Isopropylmalate <=> 2-Isopropylmaleate + H2O (R04001, EC 4.2.1.33). Catalysed by 3-isopropylmalate/(R)-2-methylmalate dehydratase large subunit: leuC; 3-isopropylmalate/(R)-2-methylmalate dehydratase small subunit: leuD.
3) (2R,3S)-3-Isopropylmalate => 4-Methyl-2-oxopentanoate. (2R,3S)-3-Isopropylmalate + NAD+ <=> (2S)-2-Isopropyl-3-oxosuccinate + NADH + H+ (R04426, EC 1.1.1.85). Catalysed by 3-isopropylmalate dehydrogenase: leuB (J3R84_17520), leuB (J3R84_34065). Then: 4-Methyl-2-oxopentanoate + CO2 <=> (2S)-2-Isopropyl-3-oxosuccinate (R01652). Non-enzymatic.

Phenylalanine biosynthesis, chorismate => phenylpyruvate => phenylalanine (module M00024, complete in this genome)
1) Chorismate <=> Prephenate (R01715, EC 5.4.99.5). Catalysed by chorismate mutase: J3R84_17035.
2) Prephenate <=> Phenylpyruvate. Prephenate <=> Phenylpyruvate + H2O + CO2 (R01373, EC 4.2.1.51). Catalysed by prephenate dehydratase: J3R84_18595.
3) Phenylpyruvate <=> L-Phenylalanine. L-Phenylalanine + 2-Oxoglutarate <=> Phenylpyruvate + L-Glutamate (R00694, EC 2.6.1.1, 2.6.1.57, 2.6.1.9). Catalysed by aspartate aminotransferase: J3R84_12020, J3R84_17410, J3R84_32795; histidinol-phosphate aminotransferase: J3R84_03840, hisC; aromatic-amino-acid transaminase: tatA (J3R84_19175).

Tyrosine biosynthesis, chorismate => arogenate => tyrosine (module M00040, complete in this genome)
1) Chorismate <=> Prephenate. Reaction R01715 (J3R84_17035), as in step 1 of module M00024.
2) Prephenate <=> L-Arogenate. Oxaloacetate + L-Arogenate <=> L-Aspartate + Prephenate (R01731, EC 2.6.1.57). Catalysed by aromatic-amino-acid transaminase: tatA.
3) L-Arogenate <=> L-Tyrosine. L-Arogenate + NAD+ <=> L-Tyrosine + CO2 + NADH + H+ (R00732, EC 1.3.1.43). Catalysed by cyclohexadieny/prephenate dehydrogenase: J3R84_14240.

Heme biosynthesis, plants and bacteria, glutamate => heme (module M00121, partly present)
1) L-Glutamate <=> L-Glutamyl-tRNA(Glu). tRNA(Glu) + L-Glutamate + ATP <=> L-Glutamyl-tRNA(Glu) + Diphosphate + AMP (R05578, EC 6.1.1.17). Catalysed by glutamyl-tRNA synthetase: gltX (J3R84_15650).
2) L-Glutamyl-tRNA(Glu) <=> (S)-4-Amino-5-oxopentanoate. Reaction R04109. No gene is listed for this step.
3) (S)-4-Amino-5-oxopentanoate <=> 5-Aminolevulinate. 5-Aminolevulinate <=> (S)-4-Amino-5-oxopentanoate (R02272, EC 5.4.3.8). Catalysed by glutamate-1-semialdehyde 2,1-aminomutase: J3R84_24240.
4) 5-Aminolevulinate <=> Porphobilinogen. 2 5-Aminolevulinate <=> Porphobilinogen + 2 H2O (R00036, EC 4.2.1.24). Catalysed by porphobilinogen synthase: hemB (J3R84_04615).
5) Porphobilinogen <=> Hydroxymethylbilane. 4 Porphobilinogen + H2O <=> Hydroxymethylbilane + 4 Ammonia (R00084, EC 2.5.1.61). Catalysed by hydroxymethylbilane synthase: hemC (J3R84_16635), hemC (J3R84_37940).
6) Hydroxymethylbilane <=> Uroporphyrinogen III. Hydroxymethylbilane <=> Uroporphyrinogen III + H2O (R03165, EC 4.2.1.75). Catalysed by uroporphyrinogen-III synthase: J3R84_16640.
7) Uroporphyrinogen III <=> Coproporphyrinogen III. Uroporphyrinogen III <=> Coproporphyrinogen III + 4 CO2 (R03197, EC 4.1.1.37). Catalysed by uroporphyrinogen decarboxylase: hemE (J3R84_17690).
8) Coproporphyrinogen III <=> Protoporphyrinogen IX. Coproporphyrinogen III + Oxygen <=> Protoporphyrinogen IX + 2 CO2 + 2 H2O (R03220, EC 1.3.3.3). Catalysed by coproporphyrinogen III oxidase: hemF (J3R84_08025). Alternatively: Coproporphyrinogen III + 2 S-Adenosyl-L-methionine <=> Protoporphyrinogen IX + 2 CO2 + 2 L-Methionine + 2 5'-Deoxyadenosine (R06895, EC 1.3.98.3). Catalysed by oxygen-independent coproporphyrinogen III oxidase: hemN (J3R84_08805), hemN (J3R84_34625).
9) Protoporphyrinogen IX => Protoporphyrin. Protoporphyrinogen IX + 3 Acceptor <=> Protoporphyrin + 3 Reduced acceptor (R12605, EC 1.3.99.-). Catalysed by protoporphyrinogen IX oxidase: hemJ (J3R84_17685).
10) Protoporphyrin <=> Heme. Protoporphyrin + Fe2+ <=> Heme + 2 H+ (R00310, EC 4.98.1.1). Catalysed by protoporphyrin/coproporphyrin ferrochelatase: hemH (J3R84_15085).

Riboflavin biosynthesis, plants and bacteria, GTP => riboflavin/FMN/FAD (module M00125, partly present)
1) GTP <=> 2,5-Diamino-6-(5-phospho-D-ribosylamino)pyrimidin-4(3H)-one. GTP + 4 H2O <=> Formate + 2,5-Diamino-6-(5-phospho-D-ribosylamino)pyrimidin-4(3H)-one + 2 Orthophosphate (R00425, EC 3.5.4.25). Catalysed by 3,4-dihydroxy 2-butanone 4-phosphate synthase / GTP cyclohydrolase II: ribB (J3R84_02750).
2) 2,5-Diamino-6-(5-phospho-D-ribosylamino)pyrimidin-4(3H)-one <=> 5-Amino-6-(5'-phosphoribosylamino)uracil. 2,5-Diamino-6-(5-phospho-D-ribosylamino)pyrimidin-4(3H)-one + H2O <=> 5-Amino-6-(5'-phosphoribosylamino)uracil + Ammonia (R03459, EC 3.5.4.26). Catalysed by diaminohydroxyphosphoribosylaminopyrimidine deaminase / 5-amino-6-(5-phosphoribosylamino)uracil reductase: ribD (J3R84_04650).
3) 5-Amino-6-(5'-phosphoribosylamino)uracil <=> 5-Amino-6-(5'-phospho-D-ribitylamino)uracil. 5-Amino-6-(5'-phospho-D-ribitylamino)uracil + NADP+ <=> 5-Amino-6-(5'-phosphoribosylamino)uracil + NADPH + H+ (R03458, EC 1.1.1.193). Catalysed by diaminohydroxyphosphoribosylaminopyrimidine deaminase / 5-amino-6-(5-phosphoribosylamino)uracil reductase: ribD.
4) 5-Amino-6-(5'-phospho-D-ribitylamino)uracil <=> 5-Amino-6-(1-D-ribitylamino)uracil. Reaction R07280. No gene is listed for this step.
5) New starting compound: D-Ribulose 5-phosphate <=> L-3,4-Dihydroxybutan-2-one 4-phosphate. D-Ribulose 5-phosphate <=> L-3,4-Dihydroxybutan-2-one 4-phosphate + Formate (R07281, EC 4.1.99.12). Catalysed by 3,4-dihydroxy 2-butanone 4-phosphate synthase / GTP cyclohydrolase II: ribB.
6) 5-Amino-6-(1-D-ribitylamino)uracil + L-3,4-Dihydroxybutan-2-one 4-phosphate <=> 6,7-Dimethyl-8-(D-ribityl)lumazine. 5-Amino-6-(1-D-ribitylamino)uracil + L-3,4-Dihydroxybutan-2-one 4-phosphate <=> 6,7-Dimethyl-8-(D-ribityl)lumazine + 2 H2O + Orthophosphate (R04457, EC 2.5.1.78). Catalysed by 6,7-dimethyl-8-ribityllumazine synthase: ribH (J3R84_04680), J3R84_11360.
7) 6,7-Dimethyl-8-(D-ribityl)lumazine <=> Riboflavin. 2 6,7-Dimethyl-8-(D-ribityl)lumazine <=> Riboflavin + 5-Amino-6-(1-D-ribitylamino)uracil (R00066, EC 2.5.1.9). Catalysed by riboflavin synthase: J3R84_04655.
8) Riboflavin <=> FMN. ATP + Riboflavin <=> ADP + FMN (R00549, EC 2.7.1.26). Catalysed by riboflavin kinase / FMN adenylyltransferase: J3R84_02200.
9) FMN <=> FAD. ATP + FMN <=> Diphosphate + FAD (R00161, EC 2.7.7.2). Catalysed by riboflavin kinase / FMN adenylyltransferase: J3R84_02200.

C5 isoprenoid biosynthesis, non-mevalonate pathway (module M00096, partly present)
1) D-Glyceraldehyde 3-phosphate + Pyruvate <=> 1-Deoxy-D-xylulose 5-phosphate. Pyruvate + D-Glyceraldehyde 3-phosphate <=> 1-Deoxy-D-xylulose 5-phosphate + CO2 (R05636, EC 2.2.1.7). Catalysed by 1-deoxy-D-xylulose-5-phosphate synthase: dxs (J3R84_02635).
2) 1-Deoxy-D-xylulose 5-phosphate <=> 2-C-Methyl-D-erythritol 4-phosphate. 2-C-Methyl-D-erythritol 4-phosphate + NADP+ <=> 1-Deoxy-D-xylulose 5-phosphate + NADPH + H+ (R05688, EC 1.1.1.267). Catalysed by 1-deoxy-D-xylulose-5-phosphate reductoisomerase: dxr (J3R84_16200).
3) 2-C-Methyl-D-erythritol 4-phosphate <=> 4-(Cytidine 5'-diphospho)-2-C-methyl-D-erythritol. 2-C-Methyl-D-erythritol 4-phosphate + CTP <=> 4-(Cytidine 5'-diphospho)-2-C-methyl-D-erythritol + Diphosphate (R05633, EC 2.7.7.60). Catalysed by 2-C-methyl-D-erythritol 4-phosphate cytidylyltransferase / 2-C-methyl-D-erythritol 2,4-cyclodiphosphate synthase: J3R84_06030.
4) 4-(Cytidine 5'-diphospho)-2-C-methyl-D-erythritol <=> 2-Phospho-4-(cytidine 5'-diphospho)-2-C-methyl-D-erythritol. 4-(Cytidine 5'-diphospho)-2-C-methyl-D-erythritol + ATP <=> 2-Phospho-4-(cytidine 5'-diphospho)-2-C-methyl-D-erythritol + ADP (R05634, EC 2.7.1.148). Catalysed by 4-diphosphocytidyl-2-C-methyl-D-erythritol kinase: J3R84_02435.
5) 2-Phospho-4-(cytidine 5'-diphospho)-2-C-methyl-D-erythritol <=> 2-C-Methyl-D-erythritol 2,4-cyclodiphosphate. 2-Phospho-4-(cytidine 5'-diphospho)-2-C-methyl-D-erythritol <=> 2-C-Methyl-D-erythritol 2,4-cyclodiphosphate + CMP (R05637, EC 4.6.1.12). Catalysed by 2-C-methyl-D-erythritol 4-phosphate cytidylyltransferase / 2-C-methyl-D-erythritol 2,4-cyclodiphosphate synthase: J3R84_06030.
6) 2-C-Methyl-D-erythritol 2,4-cyclodiphosphate <=> 1-Hydroxy-2-methyl-2-butenyl 4-diphosphate. 2-C-Methyl-D-erythritol 2,4-cyclodiphosphate + 2 Reduced ferredoxin <=> 1-Hydroxy-2-methyl-2-butenyl 4-diphosphate + H2O + 2 Oxidized ferredoxin (R08689, EC 1.17.7.1). Catalysed by (E)-4-hydroxy-3-methylbut-2-enyl-diphosphate synthase: ispG (J3R84_17325). Alternatively: 1-Hydroxy-2-methyl-2-butenyl 4-diphosphate + H2O + Oxidized flavodoxin <=> 2-C-Methyl-D-erythritol 2,4-cyclodiphosphate + Reduced flavodoxin (R10859, EC 1.17.7.3). Catalysed by (E)-4-hydroxy-3-methylbut-2-enyl-diphosphate synthase: ispG.
7) 1-Hydroxy-2-methyl-2-butenyl 4-diphosphate <=> Isopentenyl diphosphate. 1-Hydroxy-2-methyl-2-butenyl 4-diphosphate + 2 Reduced ferredoxin + 2 H+ <=> Isopentenyl diphosphate + 2 Oxidized ferredoxin + H2O (R05884, EC 1.17.7.4). Catalysed by 4-hydroxy-3-methylbut-2-en-1-yl diphosphate reductase: ispH (J3R84_02810).
8) Isopentenyl diphosphate <=> Dimethylallyl diphosphate. Reaction R01123. No gene is listed for this step.

Lysine biosynthesis, DAP aminotransferase pathway, aspartate => lysine (module M00527, partly present)
1) L-Aspartate <=> 4-Phospho-L-aspartate. Reaction R00480 (J3R84_13960), as in step 1 of module M00018.
2) 4-Phospho-L-aspartate <=> L-Aspartate 4-semialdehyde. Reaction R02291 (J3R84_17555), as in step 2 of module M00018.
3) L-Aspartate 4-semialdehyde <=> (2S,4S)-4-Hydroxy-2,3,4,5-tetrahydrodipicolinate. L-Aspartate 4-semialdehyde + Pyruvate <=> (2S,4S)-4-Hydroxy-2,3,4,5-tetrahydrodipicolinate + H2O (R10147, EC 4.3.3.7). Catalysed by 4-hydroxy-tetrahydrodipicolinate synthase: dapA (J3R84_03895), dapA (J3R84_15205), J3R84_22165, dapA (J3R84_28315), J3R84_31215, dapA (J3R84_31310), J3R84_35540, J3R84_36770.
4) (2S,4S)-4-Hydroxy-2,3,4,5-tetrahydrodipicolinate <=> 2,3,4,5-Tetrahydrodipicolinate. 2,3,4,5-Tetrahydrodipicolinate + NAD+ + H2O <=> (2S,4S)-4-Hydroxy-2,3,4,5-tetrahydrodipicolinate + NADH + H+ (R04198, EC 1.17.1.8). Catalysed by 4-hydroxy-tetrahydrodipicolinate reductase: dapB (J3R84_18270), J3R84_28310. Alternatively: 2,3,4,5-Tetrahydrodipicolinate + NADP+ + H2O <=> (2S,4S)-4-Hydroxy-2,3,4,5-tetrahydrodipicolinate + NADPH + H+ (R04199, EC 1.17.1.8). Catalysed by 4-hydroxy-tetrahydrodipicolinate reductase: dapB, J3R84_28310.
5) 2,3,4,5-Tetrahydrodipicolinate <=> LL-2,6-Diaminoheptanedioate. Reaction R07613. No gene is listed for this step.
6) LL-2,6-Diaminoheptanedioate <=> meso-2,6-Diaminoheptanedioate (R02735, EC 5.1.1.7). Catalysed by diaminopimelate epimerase: dapF (J3R84_17055).
7) meso-2,6-Diaminoheptanedioate <=> L-Lysine. meso-2,6-Diaminoheptanedioate <=> L-Lysine + CO2 (R00451, EC 4.1.1.20). Catalysed by diaminopimelate decarboxylase: lysA (J3R84_14185), lysA (J3R84_33815).

Siroheme biosynthesis, glutamyl-tRNA => siroheme (module M00846, partly present)
1) L-Glutamyl-tRNA(Glu) <=> (S)-4-Amino-5-oxopentanoate. Reaction R04109. No gene is listed for this step.
2) (S)-4-Amino-5-oxopentanoate <=> 5-Aminolevulinate. Reaction R02272 (J3R84_24240), as in step 3 of module M00121.
3) 5-Aminolevulinate <=> Porphobilinogen. Reaction R00036 (hemB), as in step 4 of module M00121.
4) Porphobilinogen <=> Hydroxymethylbilane. Reaction R00084 (hemC), as in step 5 of module M00121.
5) Hydroxymethylbilane <=> Uroporphyrinogen III. Reaction R03165 (J3R84_16640), as in step 6 of module M00121.
6) Uroporphyrinogen III <=> Precorrin 2. 2 S-Adenosyl-L-methionine + Uroporphyrinogen III <=> 2 S-Adenosyl-L-homocysteine + Precorrin 2 (R03194, EC 2.1.1.107). Catalysed by uroporphyrin-III C-methyltransferase / precorrin-2 dehydrogenase / sirohydrochlorin ferrochelatase: cysG (J3R84_06090), cysG (J3R84_34450); uroporphyrin-III C-methyltransferase: cobA (J3R84_08835).
7) Precorrin 2 <=> Sirohydrochlorin. Precorrin 2 + NAD+ <=> Sirohydrochlorin + NADH + H+ (R03947, EC 1.3.1.76). Catalysed by uroporphyrin-III C-methyltransferase / precorrin-2 dehydrogenase / sirohydrochlorin ferrochelatase: cysG.
8) Sirohydrochlorin <=> Siroheme. Siroheme + 2 H+ <=> Fe2+ + Sirohydrochlorin (R02864, EC 4.99.1.4). Catalysed by uroporphyrin-III C-methyltransferase / precorrin-2 dehydrogenase / sirohydrochlorin ferrochelatase: cysG.

Ubiquinone biosynthesis, O2-independent, prokaryotes, chorismate (+ polyprenyl-PP) => ubiquinol (module M00989, partly present)
1) Chorismate <=> 4-Hydroxybenzoate. Reaction R01302. No gene is listed for this step.
2) 4-Hydroxybenzoate + all-trans-Polyprenyl diphosphate <=> 4-Hydroxy-3-polyprenylbenzoate. all-trans-Polyprenyl diphosphate + 4-Hydroxybenzoate <=> 4-Hydroxy-3-polyprenylbenzoate + Diphosphate (R05000, EC 2.5.1.39). Catalysed by 4-hydroxybenzoate polyprenyltransferase: ubiA (J3R84_02545).
3) 4-Hydroxy-3-polyprenylbenzoate <=> 2-Polyprenylphenol. 2-Polyprenylphenol + CO2 <=> 4-Hydroxy-3-polyprenylbenzoate (R04985, EC 4.1.1.98). Catalysed by 4-hydroxy-3-polyprenylbenzoate decarboxylase: J3R84_34680; flavin prenyltransferase: J3R84_34675, J3R84_35400, J3R84_36360.
4) 2-Polyprenylphenol <=> 2-Polyprenyl-6-hydroxyphenol. 2-Polyprenylphenol + Prephenate + Acceptor <=> 2-Polyprenyl-6-hydroxyphenol + Phenylpyruvate + CO2 + Reduced acceptor (R13439, EC 1.97.1.15). Catalysed by 2-(all-trans-polyprenyl)phenol 6-hydroxylase (prephenate) UbiU: J3R84_34690; 2-(all-trans-polyprenyl)phenol 6-hydroxylase (prephenate) UbiV: J3R84_34695.
5) 2-Polyprenyl-6-hydroxyphenol <=> 2-Polyprenyl-6-methoxyphenol. 2-Polyprenyl-6-hydroxyphenol + S-Adenosyl-L-methionine <=> 2-Polyprenyl-6-methoxyphenol + S-Adenosyl-L-homocysteine (R08769, EC 2.1.1.222). Catalysed by 2-polyprenyl-6-hydroxyphenyl methylase / 3-demethylubiquinone-9 3-methyltransferase: ubiG (J3R84_14010).
6) 2-Polyprenyl-6-methoxyphenol <=> 2-Methoxy-6-all-trans-polyprenyl-1,4-benzoquinol. 2-Polyprenyl-6-methoxyphenol + Prephenate + Acceptor <=> 2-Methoxy-6-all-trans-polyprenyl-1,4-benzoquinol + Phenylpyruvate + CO2 + Reduced acceptor (R13440, EC 1.97.1.15). Catalysed by 2-(all-trans-polyprenyl)phenol 6-hydroxylase (prephenate) UbiU: J3R84_34690; 2-(all-trans-polyprenyl)phenol 6-hydroxylase (prephenate) UbiV: J3R84_34695.
7) 2-Methoxy-6-all-trans-polyprenyl-1,4-benzoquinol <=> 5-Methoxy-2-methyl-3-(all-trans-polyprenyl)benzene-1,4-diol. S-Adenosyl-L-methionine + 2-Methoxy-6-all-trans-polyprenyl-1,4-benzoquinol <=> S-Adenosyl-L-homocysteine + 5-Methoxy-2-methyl-3-(all-trans-polyprenyl)benzene-1,4-diol (R09737, EC 2.1.1.201). Catalysed by demethylmenaquinone methyltransferase / 2-methoxy-6-polyprenyl-1,4-benzoquinol methylase: ubiE (J3R84_19565).
8) 5-Methoxy-2-methyl-3-(all-trans-polyprenyl)benzene-1,4-diol <=> 3-Demethylubiquinol. 5-Methoxy-2-methyl-3-(all-trans-polyprenyl)benzene-1,4-diol + Prephenate + Acceptor <=> 3-Demethylubiquinol + Phenylpyruvate + CO2 + Reduced acceptor (R13441, EC 1.97.1.15). Catalysed by 2-(all-trans-polyprenyl)phenol 6-hydroxylase (prephenate) UbiU: J3R84_34690; 2-(all-trans-polyprenyl)phenol 6-hydroxylase (prephenate) UbiV: J3R84_34695.
